Exchange and demand reactions in Clostridium botulinum CDC_1436
Subsystem of 1408283.5 (emmamglass/PATHGENN), a genome-scale metabolic model of Clostridium botulinum CDC_1436. It holds 44 reactions.

Boundary reactions, extracellular, both ways: K+; L-Tryptophan; Folate; L-Histidine; Riboflavin; L-Isoleucine; L-Lysine; L-Cysteine; Ca2+; L-Valine; PAN; L-Proline; L-Leucine; L-Glutamate; L-Tyrosine; BIOT; Thyminose; Mg; L-Methionine; Phosphate; Mn2+; Pyridoxol; Fe2+; Na+; Nicotinamide; Co2+; Cl-; L-Arginine; HYXN; L-Alanine; L-Asparagine; L-Aspartate; L-Glutamine; Glycine; L-Phenylalanine; L-Serine; L-Threonine; D-Glucose.

Boundary reactions, cytosol, both ways: H2O2; Sulfite; Nitrite; NH3; cis-Aconitate.

Boundary reactions, cytosol, leaves the system: Biomass.